Amino sugar and nucleotide sugar metabolism in Arthromitus sp. (strain SFB-mouse-Japan)
Subsystem of Path2Models BMID000000141812, a genome-scale metabolic model of Arthromitus sp. (strain SFB-mouse-Japan). It holds 26 reactions and 24 genes.
The model assigns no subsystems; reactions are grouped by the KEGG pathway of their KEGG reaction, so a group may be only a fragment of its pathway. Arrows are two-way because the pipeline did not curate directions.

reaction | equation | compartment | EC | gene rule | PMID
UDP-glucose 4-epimerase | UDP-D-glucose(2-) ⇌ UDP-alpha-D-galactose | intracellular | 5.1.3.2 | SFBM_0352 | -
UDP-N-acetyl-D-glucosamine 2-epimerase | H2O + UDP-N-acetyl-alpha-D-glucosamine(2-) ⇌ H(+) + UDP + N-acetyl-alpha-D-mannosamine | intracellular | 3.2.1.-, 3.2.1.183, 5.1.3.14 | SFBM_1276 | -
D-Mannitol:NAD+ 2-oxidoreductase | pyruvate + N-acetyl-alpha-D-mannosamine ⇌ N-acetylneuraminate | intracellular | 4.1.3.3 | SFBM_0285 | -
N-Acetyl-D-glucosamine-6-phosphate amidohydrolase | H2O + N-acetyl-D-glucosamine 6-phosphate ⇌ acetate + 2-ammonio-2-deoxy-D-glucopyranose 6-phosphate(1-) | intracellular | 3.5.1.25 | SFBM_1270 | -
L-glutamine:D-fructose-6-phosphate isomerase (deaminating) | L-glutamine zwitterion + beta-D-fructofuranose 6-phosphate(2-) ⇌ 2-ammonio-2-deoxy-D-glucopyranose 6-phosphate(1-) + L-glutamate | intracellular | 2.6.1.16 | SFBM_1036 or SFBM_0227 | -
D-glucosamine-6-phosphate aminohydrolase (ketol isomerizing) | H2O + 2-ammonio-2-deoxy-D-glucopyranose 6-phosphate(1-) ⇌ NH4(+) + beta-D-fructofuranose 6-phosphate(2-) | intracellular | 3.5.99.6 | SFBM_0227 or SFBM_1036 | -
alpha-D-Glucose 6-phosphate ketol-isomerase | beta-D-fructofuranose 6-phosphate(2-) ⇌ alpha-D-glucose 6-phosphate(2-) | intracellular | 5.3.1.9 | SFBM_1082 | -
alpha-D-Glucose 1-phosphate 1,6-phosphomutase | alpha-D-glucose 6-phosphate(2-) ⇌ alpha-D-glucose 1-phosphate(2-) | intracellular | 5.4.2.10, 5.4.2.2, 5.4.2.5, 5.4.2.6, 5.4.2.8 | SFBM_0925 | -
UTP:alpha-D-glucose-1-phosphate uridylyltransferase | H(+) + diphosphate(3-) + UDP-D-glucose(2-) ⇌ H(+) + UTP (3-) + alpha-D-glucose 1-phosphate(2-) | intracellular | 2.7.7.9 | SFBM_0056 | -
UTP:N-acetyl-alpha-D-glucosamine-1-phosphate uridylyltransferase | H(+) + diphosphate(3-) + UDP-N-acetyl-alpha-D-glucosamine(2-) ⇌ H(+) + UTP (3-) + N-acetyl-alpha-D-glucosamine 1-phosphate(2-) | intracellular | 2.7.7.23 | SFBM_1454 | -
Acetyl-CoA:D-glucosamine-1-phosphate N-acetyltransferase | H(+) + CoA + N-acetyl-alpha-D-glucosamine 1-phosphate(2-) ⇌ acetyl-CoA(4-) + alpha-D-glucosamine 1-phosphate(1-) | intracellular | 2.3.1.157 | SFBM_1454 | -
acetyl-CoA:D-glucosamine-6-phosphate N-acetyltransferase | H(+) + CoA + N-acetyl-D-glucosamine 6-phosphate ⇌ acetyl-CoA(4-) + 2-ammonio-2-deoxy-D-glucopyranose 6-phosphate(1-) | intracellular | 2.3.1.4 | SFBM_1270 | -
D-Glucosamine 1-phosphate 1,6-phosphomutase | alpha-D-glucosamine 1-phosphate(1-) ⇌ 2-ammonio-2-deoxy-D-glucopyranose 6-phosphate(1-) | intracellular | 5.4.2.10, 5.4.2.2 | SFBM_1348 | -
ATP:alpha-D-glucose 6-phosphotransferase | H(+) + alpha-D-glucose 6-phosphate(2-) + ADP ⇌ ATP + alpha-D-glucose | intracellular | 2.7.1.1, 2.7.1.2 | SFBM_0287 or SFBM_0785 | -
Polyphosphate:D-glucose 6-phosphotransferase | an oligophosphate + alpha-D-glucose ⇌ an oligophosphate + alpha-D-glucose 6-phosphate(2-) | intracellular | 2.7.1.63 | SFBM_0287 or SFBM_0785 | -
D-mannose-6-phosphate aldose-ketose-isomerase | beta-D-fructofuranose 6-phosphate(2-) ⇌ D-mannopyranose 6-phosphate(2-) | intracellular | 5.3.1.8 | SFBM_0269 | -
Protein-N(pai)-phosphohistidine:sugar N(pai)-phosphotransferase | 2 H(+) + D-mannopyranose 6-phosphate(2-) + Protein histidine ⇌ D-mannopyranose + Protein N(pi)-phospho-L-histidine | intracellular | 2.7.1.69 | SFBM_0345 or SFBM_0346 or SFBM_0347 | -
ATP:D-mannose 6-phosphotransferase | H(+) + D-mannopyranose 6-phosphate(2-) + ADP ⇌ D-mannopyranose + ATP | intracellular | 2.7.1.1, 2.7.1.7 | SFBM_0345 or SFBM_0346 or SFBM_0347 | -
UDP-N-acetyl-D-glucosamine 2-epimerase | UDP-N-acetyl-alpha-D-glucosamine(2-) ⇌ UDP-N-acetyl-alpha-D-mannosamine | intracellular | 5.1.3.14 | SFBM_1276 | -
Phosphoenolpyruvate:UDP-N-acetyl-D-glucosamine 1-carboxyvinyl-transferase | UDP-N-acetyl-alpha-D-glucosamine(2-) + phosphoenolpyruvate ⇌ UDP-N-acetyl-3-O-(1-carboxylatovinyl)-alpha-D-glucosamine + phosphate | intracellular | 2.5.1.7 | SFBM_1275 or SFBM_1493 | -
UDP-N-acetylmuramate:NADP+ oxidoreductase | H(+) + NADH(2-) + UDP-N-acetyl-3-O-(1-carboxylatovinyl)-alpha-D-glucosamine ⇌ UDP-N-acetyl-alpha-D-muramate + NAD(+) | intracellular | 1.1.1.158 | SFBM_0076 | -
UDP-N-acetylmuramate:NADP+ oxidoreductase | H(+) + UDP-N-acetyl-3-O-(1-carboxylatovinyl)-alpha-D-glucosamine + NADPH ⇌ NADP(+) + UDP-N-acetyl-alpha-D-muramate | intracellular | 1.1.1.158 | SFBM_0076 | -
N-Acetyl-D-glucosamine 6-phosphate 2-epimerase | N-acetyl-D-glucosamine 6-phosphate ⇌ N-acetyl-D-mannosamine-6-phosphate | intracellular | 5.1.3.9 | SFBM_0284 | -
chitobiose N-acetylglucosaminohydrolase | N,N'-diacetylchitobiose + H2O ⇌ 2 N-acetyl-D-glucosamine | intracellular | 3.2.1.52 | SFBM_0558 | -
GTP:alpha-D-mannose-1-phosphate guanylyltransferase | H(+) + GTP + alpha-D-mannose 1-phosphate(2-) ⇌ diphosphate(3-) + GDP-alpha-D-mannose | intracellular | 2.7.7.13 | SFBM_0054 or SFBM_0326 | -
GDP:D-mannose-1-phosphate guanylyltransferase | H(+) + GDP-alpha-D-mannose + phosphate ⇌ H(+) + GDP(2-) + alpha-D-mannose 1-phosphate(2-) | intracellular | 2.7.7.22 | SFBM_0054 or SFBM_0326 | -

Genes: SFBM_1082, SFBM_0925, SFBM_0287, SFBM_0785, SFBM_0056, SFBM_0345, SFBM_0346, SFBM_0347, SFBM_0269, SFBM_0054, SFBM_0326, SFBM_0352, SFBM_1036, SFBM_0227, SFBM_1454, SFBM_1276, SFBM_1270, SFBM_1348, SFBM_1275, SFBM_1493, SFBM_0076, SFBM_0284, SFBM_0558, SFBM_0285